Biosynthesis of secondary metabolites in an organism or community that the file does not name (part 3 of 4)
Subsystem of The Consensus Genome-Scale Metabolic Model of Yeast (ModelSEED/ModelSEEDDatabase), a genome-scale metabolic model of an organism or community that the file does not name. It holds 605 reactions and 293 genes.

346. trans-2-enoyl-CoA reductase (n-C20:0CoA) (r_2178), EC 1.3.1.93
   H+ + NADPH + trans-icos-2-enoyl-CoA -> icosanoyl-CoA + NADP(+)  (endoplasmic reticulum membrane)
   Genes: COBRAProtein125
   Evidence: PMID 22345606

347. elongase II or III (3-oxodocosanoyl-CoA) (r_2158), EC 2.3.1.199
   malonyl-CoA + H+ + icosanoyl-CoA -> carbon dioxide + coenzyme A + 3-oxodocosanoyl-CoA  (endoplasmic reticulum membrane)
   Genes: COBRAProtein115 or COBRAProtein638
   Evidence: PMID 22345606

348. B-ketoacyl-CoA reductase (3-hydroxydocosanoyl-CoA) (r_2165), EC 1.1.1.330
   H+ + 3-oxodocosanoyl-CoA + NADPH -> NADP(+) + 3-hydroxydocosanoyl-CoA  (endoplasmic reticulum membrane)
   Genes: COBRAProtein69
   Evidence: PMID 22345606

349. B-hydroxyacyl-CoA dehydratase (trans-docos-2-enoyl-CoA) (r_2172), EC 4.2.1.134
   3-hydroxydocosanoyl-CoA <-> H2O + trans-docos-2-enoyl-CoA  (endoplasmic reticulum membrane)
   Genes: COBRAProtein469
   Evidence: PMID 22345606

350. trans-2-enoyl-CoA reductase (n-C22:0CoA) (r_2179), EC 1.3.1.93
   H+ + NADPH + trans-docos-2-enoyl-CoA -> docosanoyl-CoA + NADP(+)  (endoplasmic reticulum membrane)
   Genes: COBRAProtein125
   Evidence: PMID 22345606

351. elongase II or III (3-oxotetracosanoyl-CoA) (r_2159), EC 2.3.1.199
   malonyl-CoA + H+ + docosanoyl-CoA -> carbon dioxide + coenzyme A + 3-oxotetracosanoyl-CoA  (endoplasmic reticulum membrane)
   Genes: COBRAProtein115 or COBRAProtein638
   Evidence: PMID 22345606

352. B-ketoacyl-CoA reductase (3-hydroxytetracosanoyl-CoA) (r_2166), EC 1.1.1.330
   H+ + 3-oxotetracosanoyl-CoA + NADPH -> NADP(+) + 3-hydroxytetracosanoyl-CoA  (endoplasmic reticulum membrane)
   Genes: COBRAProtein69
   Evidence: PMID 22345606

353. B-hydroxyacyl-CoA dehydratase (trans-tetracos-2-enoyl-CoA) (r_2173), EC 4.2.1.134
   3-hydroxytetracosanoyl-CoA <-> H2O + trans-tetracos-2-enoyl-CoA  (endoplasmic reticulum membrane)
   Genes: COBRAProtein469
   Evidence: PMID 22345606

354. trans-2-enoyl-CoA reductase (n-C24:0CoA) (r_2180), EC 1.3.1.93
   H+ + NADPH + trans-tetracos-2-enoyl-CoA -> tetracosanoyl-CoA + NADP(+)  (endoplasmic reticulum membrane)
   Genes: COBRAProtein125
   Evidence: PMID 22345606

355. elongase III (3-oxohexacosanoyl-CoA) (r_2160), EC 2.3.1.199
   malonyl-CoA + H+ + tetracosanoyl-CoA -> carbon dioxide + coenzyme A + 3-oxohexacosanoyl-CoA  (endoplasmic reticulum membrane)
   Genes: COBRAProtein638
   Evidence: PMID 22345606

356. B-ketoacyl-CoA reductase ((S)-3-hydroxyhexacosanoyl-CoA) (r_2167), EC 1.1.1.330
   H+ + 3-oxohexacosanoyl-CoA + NADPH -> NADP(+) + (S)-3-hydroxyhexacosanoyl-CoA  (endoplasmic reticulum membrane)
   Genes: COBRAProtein69
   Evidence: PMID 22345606

357. B-hydroxyacyl-CoA dehydratase (trans-hexacos-2-enoyl-CoA) (r_2174), EC 4.2.1.134
   (S)-3-hydroxyhexacosanoyl-CoA <-> H2O + trans-hexacos-2-enoyl-CoA  (endoplasmic reticulum membrane)
   Genes: COBRAProtein469
   Evidence: PMID 22345606

358. trans-2-enoyl-CoA reductase (n-C26:0CoA) (r_2181), EC 1.3.1.93
   H+ + NADPH + trans-hexacos-2-enoyl-CoA -> NADP(+) + hexacosanoyl-CoA  (endoplasmic reticulum membrane)
   Genes: COBRAProtein125
   Evidence: PMID 22345606

359. glycerol-3-phosphate acyltransferase (18:0), ER membrane (r_2310), EC 2.3.1.15, 2.3.1.42
   stearoyl-CoA + glycerol 3-phosphate -> coenzyme A + 1-acyl-sn-glycerol 3-phosphate (18:0)  (endoplasmic reticulum membrane)
   Genes: COBRAProtein565
   Evidence: PMID 22345606

360. 1-acyl-sn-glycerol-3-phosphate acyltransferase (1-18:0, 2-16:1), ER membrane (r_2336), EC 2.3.1.23, 2.3.1.51
   palmitoleoyl-CoA(4-) + 1-acyl-sn-glycerol 3-phosphate (18:0) -> coenzyme A + phosphatidate (1-18:0, 2-16:1)  (endoplasmic reticulum membrane)
   Genes: COBRAProtein811
   Evidence: PMID 22345606

361. PA phosphatase (1-18:0, 2-16:1), ER membrane (r_2348), EC 3.1.3.4
   H2O + phosphatidate (1-18:0, 2-16:1) -> phosphate + diglyceride (1-18:0, 2-16:1)  (endoplasmic reticulum membrane)
   Genes: COBRAProtein686
   Evidence: PMID 22345606

362. DAG kinase (1-18:0, 2-16:1), ER membrane (r_2514), EC 2.7.1.174
   diglyceride (1-18:0, 2-16:1) + CTP -> H+ + phosphatidate (1-18:0, 2-16:1) + CDP  (endoplasmic reticulum membrane)
   Genes: COBRAProtein828
   Evidence: PMID 22345606

363. CDP-diacylglycerol synthase (1-18:0, 2-16:1), ER membrane (r_2434), EC 2.7.7.41
   H+ + phosphatidate (1-18:0, 2-16:1) + CTP <-> diphosphate + CDP-diacylglycerol (1-18:0, 2-16:1)  (endoplasmic reticulum membrane)
   Genes: COBRAProtein43
   Evidence: PMID 22345606

364. PS synthase (1-18:0, 2-16:1), ER membrane (r_2448), EC 2.7.8.8
   CDP-diacylglycerol (1-18:0, 2-16:1) + L-serine -> H+ + CMP + phosphatidyl-L-serine (1-18:0, 2-16:1)  (endoplasmic reticulum membrane)
   Genes: COBRAProtein260
   Evidence: PMID 22345606

365. ethanolaminephosphotransferase (1-18:0, 2-16:1), ER membrane (r_2522), EC 2.7.8.1, 2.7.8.2
   diglyceride (1-18:0, 2-16:1) + CDP-ethanolamine -> H+ + CMP + phosphatidylethanolamine (1-18:0, 2-16:1)  (endoplasmic reticulum membrane)
   Genes: COBRAProtein418
   Evidence: PMID 22345606

366. PE methyltransferase (1-18:0, 2-16:1), ER membrane (r_2490), EC 2.1.1.17, 2.1.1.71
   S-adenosyl-L-methionine + phosphatidylethanolamine (1-18:0, 2-16:1) -> H+ + S-adenosyl-L-homocysteine + phosphatidyl-N-methylethanolamine (1-18:0, 2-16:1)  (endoplasmic reticulum membrane)
   Genes: COBRAProtein354 or COBRAProtein499
   Evidence: PMID 22345606

367. phosphatidyl-N-methylethanolamine methyltransferase (1-18:0, 2-16:1), ER membrane (r_2498), EC 2.1.1.17, 2.1.1.71
   S-adenosyl-L-methionine + phosphatidyl-N-methylethanolamine (1-18:0, 2-16:1) -> H+ + S-adenosyl-L-homocysteine + phosphatidyl-N,N-dimethylethanolamine (1-18:0, 2-16:1)  (endoplasmic reticulum membrane)
   Genes: COBRAProtein499
   Evidence: PMID 22345606

368. phosphatidyl-N,N-dimethylethanolamine methyltransferase (1-18:0, 2-16:1), ER membrane (r_2506), EC 2.1.1.17, 2.1.1.71
   S-adenosyl-L-methionine + phosphatidyl-N,N-dimethylethanolamine (1-18:0, 2-16:1) -> H+ + S-adenosyl-L-homocysteine + phosphatidylcholine (1-18:0, 2-16:1)  (endoplasmic reticulum membrane)
   Genes: COBRAProtein499
   Evidence: PMID 22345606

369. cholinephosphotransferase (1-18:0, 2-16:1), ER membrane (r_2530), EC 2.7.8.1, 2.7.8.2
   diglyceride (1-18:0, 2-16:1) + CDP-choline -> H+ + CMP + phosphatidylcholine (1-18:0, 2-16:1)  (endoplasmic reticulum membrane)
   Genes: COBRAProtein418 or COBRAProtein729
   Evidence: PMID 22345606

370. 1-acyl-sn-glycerol-3-phosphate acyltransferase (1-18:0, 2-18:1), ER membrane (r_2337), EC 2.3.1.23, 2.3.1.51
   oleoyl-CoA + 1-acyl-sn-glycerol 3-phosphate (18:0) -> coenzyme A + phosphatidate (1-18:0, 2-18:1)  (endoplasmic reticulum membrane)
   Genes: COBRAProtein129 or COBRAProtein811
   Evidence: PMID 22345606

371. PA phosphatase (1-18:0, 2-18:1), ER membrane (r_2349), EC 3.1.3.4
   H2O + phosphatidate (1-18:0, 2-18:1) -> phosphate + diglyceride (1-18:0, 2-18:1)  (endoplasmic reticulum membrane)
   Genes: COBRAProtein686
   Evidence: PMID 22345606

372. DAG kinase (1-18:0, 2-18:1), ER membrane (r_2518), EC 2.7.1.174
   diglyceride (1-18:0, 2-18:1) + CTP -> H+ + phosphatidate (1-18:0, 2-18:1) + CDP  (endoplasmic reticulum membrane)
   Genes: COBRAProtein828
   Evidence: PMID 22345606

373. CDP-diacylglycerol synthase (1-18:0, 2-18:1), ER membrane (r_2438), EC 2.7.7.41
   H+ + phosphatidate (1-18:0, 2-18:1) + CTP <-> diphosphate + CDP-diacylglycerol (1-18:0, 2-18:1)  (endoplasmic reticulum membrane)
   Genes: COBRAProtein43
   Evidence: PMID 22345606

374. PS synthase (1-18:0, 2-18:1), ER membrane (r_2452), EC 2.7.8.8
   CDP-diacylglycerol (1-18:0, 2-18:1) + L-serine -> H+ + CMP + phosphatidyl-L-serine (1-18:0, 2-18:1)  (endoplasmic reticulum membrane)
   Genes: COBRAProtein260
   Evidence: PMID 22345606

375. ethanolaminephosphotransferase (1-18:0, 2-18:1), ER membrane (r_2526), EC 2.7.8.1, 2.7.8.2
   diglyceride (1-18:0, 2-18:1) + CDP-ethanolamine -> H+ + CMP + phosphatidylethanolamine (1-18:0, 2-18:1)  (endoplasmic reticulum membrane)
   Genes: COBRAProtein418
   Evidence: PMID 22345606

376. PE methyltransferase (1-18:0, 2-18:1), ER membrane (r_2494), EC 2.1.1.17, 2.1.1.71
   S-adenosyl-L-methionine + phosphatidylethanolamine (1-18:0, 2-18:1) -> H+ + S-adenosyl-L-homocysteine + phosphatidyl-N-methylethanolamine (1-18:0, 2-18:1)  (endoplasmic reticulum membrane)
   Genes: COBRAProtein354 or COBRAProtein499
   Evidence: PMID 22345606

377. phosphatidyl-N-methylethanolamine methyltransferase (1-18:0, 2-18:1), ER membrane (r_2502), EC 2.1.1.17, 2.1.1.71
   S-adenosyl-L-methionine + phosphatidyl-N-methylethanolamine (1-18:0, 2-18:1) -> H+ + S-adenosyl-L-homocysteine + phosphatidyl-N,N-dimethylethanolamine (1-18:0, 2-18:1)  (endoplasmic reticulum membrane)
   Genes: COBRAProtein499
   Evidence: PMID 22345606

378. phosphatidyl-N,N-dimethylethanolamine methyltransferase (1-18:0, 2-18:1), ER membrane (r_2510), EC 2.1.1.17, 2.1.1.71
   S-adenosyl-L-methionine + phosphatidyl-N,N-dimethylethanolamine (1-18:0, 2-18:1) -> H+ + S-adenosyl-L-homocysteine + phosphatidylcholine (1-18:0, 2-18:1)  (endoplasmic reticulum membrane)
   Genes: COBRAProtein499
   Evidence: PMID 22345606

379. cholinephosphotransferase (1-18:0, 2-18:1), ER membrane (r_2534), EC 2.7.8.1, 2.7.8.2
   diglyceride (1-18:0, 2-18:1) + CDP-choline -> H+ + CMP + phosphatidylcholine (1-18:0, 2-18:1)  (endoplasmic reticulum membrane)
   Genes: COBRAProtein418 or COBRAProtein729
   Evidence: PMID 22345606

380. dihydroxyacetone phosphate acyltransferase (18:0), ER membrane (r_2314), EC 2.3.1.15, 2.3.1.42
   stearoyl-CoA + dihydroxyacetone phosphate -> coenzyme A + acylglycerone phosphate (18:0)  (endoplasmic reticulum membrane)
   Genes: COBRAProtein565
   Evidence: PMID 22345606

381. glycerol-3-phosphate acyltransferase (16:0), ER membrane (r_2308), EC 2.3.1.15, 2.3.1.42
   palmitoyl-CoA + glycerol 3-phosphate -> coenzyme A + 1-acyl-sn-glycerol 3-phosphate (16:0)  (endoplasmic reticulum membrane)
   Genes: COBRAProtein19 or COBRAProtein565
   Evidence: PMID 22345606

382. 1-acyl-sn-glycerol-3-phosphate acyltransferase (1-16:0, 2-16:1), ER membrane (r_2332), EC 2.3.1.23, 2.3.1.51
   palmitoleoyl-CoA(4-) + 1-acyl-sn-glycerol 3-phosphate (16:0) -> coenzyme A + phosphatidate (1-16:0, 2-16:1)  (endoplasmic reticulum membrane)
   Genes: COBRAProtein811
   Evidence: PMID 22345606

383. PA phosphatase (1-16:0, 2-16:1), ER membrane (r_2344), EC 3.1.3.4
   H2O + phosphatidate (1-16:0, 2-16:1) -> phosphate + diglyceride (1-16:0, 2-16:1)  (endoplasmic reticulum membrane)
   Genes: COBRAProtein686
   Evidence: PMID 22345606

384. DAG kinase (1-16:0, 2-16:1), ER membrane (r_2512), EC 2.7.1.174
   diglyceride (1-16:0, 2-16:1) + CTP -> H+ + phosphatidate (1-16:0, 2-16:1) + CDP  (endoplasmic reticulum membrane)
   Genes: COBRAProtein828
   Evidence: PMID 22345606

385. CDP-diacylglycerol synthase (1-16:0, 2-16:1), ER membrane (r_2432), EC 2.7.7.41
   H+ + phosphatidate (1-16:0, 2-16:1) + CTP <-> diphosphate + CDP-diacylglycerol (1-16:0, 2-16:1)  (endoplasmic reticulum membrane)
   Genes: COBRAProtein43
   Evidence: PMID 22345606

386. PS synthase (1-16:0, 2-16:1), ER membrane (r_2446), EC 2.7.8.8
   CDP-diacylglycerol (1-16:0, 2-16:1) + L-serine -> H+ + CMP + phosphatidyl-L-serine (1-16:0, 2-16:1)  (endoplasmic reticulum membrane)
   Genes: COBRAProtein260
   Evidence: PMID 22345606

387. ethanolaminephosphotransferase (1-16:0, 2-16:1), ER membrane (r_2520), EC 2.7.8.1, 2.7.8.2
   diglyceride (1-16:0, 2-16:1) + CDP-ethanolamine -> H+ + CMP + phosphatidylethanolamine (1-16:0, 2-16:1)  (endoplasmic reticulum membrane)
   Genes: COBRAProtein418
   Evidence: PMID 22345606

388. PE methyltransferase (1-16:0, 2-16:1), ER membrane (r_2488), EC 2.1.1.17, 2.1.1.71
   phosphatidylethanolamine (1-16:0, 2-16:1) + S-adenosyl-L-methionine -> H+ + S-adenosyl-L-homocysteine + phosphatidyl-N-methylethanolamine (1-16:0, 2-16:1)  (endoplasmic reticulum membrane)
   Genes: COBRAProtein354 or COBRAProtein499
   Evidence: PMID 22345606

389. phosphatidyl-N-methylethanolamine methyltransferase (1-16:0, 2-16:1), ER membrane (r_2496), EC 2.1.1.17, 2.1.1.71
   S-adenosyl-L-methionine + phosphatidyl-N-methylethanolamine (1-16:0, 2-16:1) -> H+ + S-adenosyl-L-homocysteine + phosphatidyl-N,N-dimethylethanolamine (1-16:0, 2-16:1)  (endoplasmic reticulum membrane)
   Genes: COBRAProtein499
   Evidence: PMID 22345606

390. phosphatidyl-N,N-dimethylethanolamine methyltransferase (1-16:0, 2-16:1), ER membrane (r_2504), EC 2.1.1.17, 2.1.1.71
   S-adenosyl-L-methionine + phosphatidyl-N,N-dimethylethanolamine (1-16:0, 2-16:1) -> H+ + S-adenosyl-L-homocysteine + phosphatidylcholine (1-16:0, 2-16:1)  (endoplasmic reticulum membrane)
   Genes: COBRAProtein499
   Evidence: PMID 22345606

391. cholinephosphotransferase (1-16:0, 2-16:1), ER membrane (r_2528), EC 2.7.8.1, 2.7.8.2
   diglyceride (1-16:0, 2-16:1) + CDP-choline -> H+ + CMP + phosphatidylcholine (1-16:0, 2-16:1)  (endoplasmic reticulum membrane)
   Genes: COBRAProtein418 or COBRAProtein729
   Evidence: PMID 22345606

392. 1-acyl-sn-glycerol-3-phosphate acyltransferase (1-16:0, 2-18:1), ER membrane (r_2333), EC 2.3.1.23, 2.3.1.51
   oleoyl-CoA + 1-acyl-sn-glycerol 3-phosphate (16:0) -> coenzyme A + phosphatidate (1-16:0, 2-18:1)  (endoplasmic reticulum membrane)
   Genes: COBRAProtein129 or COBRAProtein811
   Evidence: PMID 22345606

393. PA phosphatase (1-16:0, 2-18:1), ER membrane (r_2345), EC 3.1.3.4
   H2O + phosphatidate (1-16:0, 2-18:1) -> phosphate + diglyceride (1-16:0, 2-18:1)  (endoplasmic reticulum membrane)
   Genes: COBRAProtein686
   Evidence: PMID 22345606

394. DAG kinase (1-16:0, 2-18:1), ER membrane (r_2516), EC 2.7.1.174
   diglyceride (1-16:0, 2-18:1) + CTP -> H+ + phosphatidate (1-16:0, 2-18:1) + CDP  (endoplasmic reticulum membrane)
   Genes: COBRAProtein828
   Evidence: PMID 22345606

395. CDP-diacylglycerol synthase (1-16:0, 2-18:1), ER membrane (r_2436), EC 2.7.7.41
   H+ + phosphatidate (1-16:0, 2-18:1) + CTP <-> diphosphate + CDP-diacylglycerol (1-16:0, 2-18:1)  (endoplasmic reticulum membrane)
   Genes: COBRAProtein43
   Evidence: PMID 22345606

396. PS synthase (1-16:0, 2-18:1), ER membrane (r_2450), EC 2.7.8.8
   CDP-diacylglycerol (1-16:0, 2-18:1) + L-serine -> H+ + CMP + phosphatidyl-L-serine (1-16:0, 2-18:1)  (endoplasmic reticulum membrane)
   Genes: COBRAProtein260
   Evidence: PMID 22345606

397. ethanolaminephosphotransferase (1-16:0, 2-18:1), ER membrane (r_2524), EC 2.7.8.1, 2.7.8.2
   diglyceride (1-16:0, 2-18:1) + CDP-ethanolamine -> H+ + CMP + phosphatidylethanolamine (1-16:0, 2-18:1)  (endoplasmic reticulum membrane)
   Genes: COBRAProtein418
   Evidence: PMID 22345606

398. PE methyltransferase (1-16:0, 2-18:1), ER membrane (r_2492), EC 2.1.1.17, 2.1.1.71
   S-adenosyl-L-methionine + phosphatidylethanolamine (1-16:0, 2-18:1) -> H+ + S-adenosyl-L-homocysteine + phosphatidyl-N-methylethanolamine (1-16:0, 2-18:1)  (endoplasmic reticulum membrane)
   Genes: COBRAProtein354 or COBRAProtein499
   Evidence: PMID 22345606

399. phosphatidyl-N-methylethanolamine methyltransferase (1-16:0, 2-18:1), ER membrane (r_2500), EC 2.1.1.17, 2.1.1.71
   S-adenosyl-L-methionine + phosphatidyl-N-methylethanolamine (1-16:0, 2-18:1) -> H+ + S-adenosyl-L-homocysteine + phosphatidyl-N,N-dimethylethanolamine (1-16:0, 2-18:1)  (endoplasmic reticulum membrane)
   Genes: COBRAProtein499
   Evidence: PMID 22345606

400. phosphatidyl-N,N-dimethylethanolamine methyltransferase (1-16:0, 2-18:1), ER membrane (r_2508), EC 2.1.1.17, 2.1.1.71
   S-adenosyl-L-methionine + phosphatidyl-N,N-dimethylethanolamine (1-16:0, 2-18:1) -> H+ + S-adenosyl-L-homocysteine + phosphatidylcholine (1-16:0, 2-18:1)  (endoplasmic reticulum membrane)
   Genes: COBRAProtein499
   Evidence: PMID 22345606

401. cholinephosphotransferase (1-16:0, 2-18:1), ER membrane (r_2532), EC 2.7.8.1, 2.7.8.2
   diglyceride (1-16:0, 2-18:1) + CDP-choline -> H+ + CMP + phosphatidylcholine (1-16:0, 2-18:1)  (endoplasmic reticulum membrane)
   Genes: COBRAProtein418 or COBRAProtein729
   Evidence: PMID 22345606

402. dihydroxyacetone phosphate acyltransferase (16:0), ER membrane (r_2312), EC 2.3.1.15, 2.3.1.42
   palmitoyl-CoA + dihydroxyacetone phosphate -> coenzyme A + acylglycerone phosphate (16:0)  (endoplasmic reticulum membrane)
   Genes: COBRAProtein19 or COBRAProtein565
   Evidence: PMID 22345606

403. peroxisomal acyl-CoA thioesterase (16:1) (r_2234), EC 3.1.2.2
   H2O + palmitoleoyl-CoA(4-) -> coenzyme A + H+ + palmitoleate  (peroxisome)
   Genes: COBRAProtein494
   Evidence: PMID 16490786

404. peroxisomal acyl-CoA thioesterase (18:1) (r_2235), EC 3.1.2.2
   H2O + oleoyl-CoA -> coenzyme A + H+ + oleate  (peroxisome)
   Genes: COBRAProtein494
   Evidence: PMID 16490786

405. acyl-CoA oxidase (palmitoleoyl-CoA) (r_2242), EC 1.3.3.6
   oxygen + palmitoleoyl-CoA(4-) -> hydrogen peroxide + trans-2,cis-9-hexadecadienoyl-CoA  (peroxisome)
   Genes: COBRAProtein327
   Evidence: PMID 12697341

406. acyl-CoA oxidase (oleoyl-CoA) (r_2245), EC 1.3.3.6
   oleoyl-CoA + oxygen -> hydrogen peroxide + trans-2,cis-9-octadecadienoyl-CoA  (peroxisome)
   Genes: COBRAProtein327
   Evidence: PMID 12697341

407. acetyl-CoA C-acyltransferase (acetyl-CoA) (r_2283), EC 2.3.1.16
   coenzyme A + acetoacetyl-CoA -> 2 acetyl-CoA  (peroxisome)
   Genes: COBRAProtein450
   Evidence: PMID 12697341

408. acetyl-CoA C-acyltransferase (butanoyl-CoA) (r_2284), EC 2.3.1.16
   coenzyme A + 3-oxohexanoyl-CoA -> acetyl-CoA + butanoyl-CoA  (peroxisome)
   Genes: COBRAProtein450
   Evidence: PMID 12697341

409. peroxisomal acyl-CoA thioesterase (4:0) (r_2232), EC 3.1.2.2
   H2O + butanoyl-CoA -> coenzyme A + H+ + butyrate  (peroxisome)
   Genes: COBRAProtein494
   Evidence: PMID 16490786

410. acyl-CoA oxidase (butanoyl-CoA) (r_2236), EC 1.3.3.6
   oxygen + butanoyl-CoA -> hydrogen peroxide + but-2-enoyl-CoA  (peroxisome)
   Genes: COBRAProtein327
   Evidence: PMID 12697341

411. acetyl-CoA C-acyltransferase (hexanoyl-CoA) (r_2285), EC 2.3.1.16
   coenzyme A + 3-oxooctanoyl-CoA -> acetyl-CoA + hexanoyl-CoA  (peroxisome)
   Genes: COBRAProtein450
   Evidence: PMID 12697341

412. peroxisomal acyl-CoA thioesterase (6:0) (r_2233), EC 3.1.2.2
   H2O + hexanoyl-CoA -> coenzyme A + H+ + hexanoate  (peroxisome)
   Genes: COBRAProtein494
   Evidence: PMID 16490786

413. acyl-CoA oxidase (hexanoyl-CoA) (r_2237), EC 1.3.3.6
   oxygen + hexanoyl-CoA -> hydrogen peroxide + trans-hex-2-enoyl-CoA  (peroxisome)
   Genes: COBRAProtein327
   Evidence: PMID 12697341

414. acetyl-CoA C-acyltransferase (stearoyl-CoA) (r_2286), EC 2.3.1.16
   coenzyme A + 3-oxoicosanoyl-CoA -> acetyl-CoA + stearoyl-CoA  (peroxisome)
   Genes: COBRAProtein450
   Evidence: PMID 12697341

415. acyl-CoA oxidase (octadecanoyl-CoA) (r_0124), EC 1.3.3.6
   oxygen + stearoyl-CoA -> hydrogen peroxide + trans-octadec-2-enoyl-CoA  (peroxisome)
   Genes: COBRAProtein327

416. peroxisomal acyl-CoA thioesterase (r_0849), EC 3.1.2.2
   H2O + stearoyl-CoA -> coenzyme A + H+ + stearate  (peroxisome)
   Genes: COBRAProtein494
   Evidence: PMID 10092594

417. acetyl-CoA C-acyltransferase (icosanoyl-CoA) (r_2287), EC 2.3.1.16
   coenzyme A + 3-oxodocosanoyl-CoA -> acetyl-CoA + icosanoyl-CoA  (peroxisome)
   Genes: COBRAProtein450
   Evidence: PMID 12697341

418. acyl-CoA oxidase (icosanoyl-CoA) (r_2239), EC 1.3.3.6
   oxygen + icosanoyl-CoA -> hydrogen peroxide + trans-icos-2-enoyl-CoA  (peroxisome)
   Genes: COBRAProtein327
   Evidence: PMID 12697341

419. acetyl-CoA C-acyltransferase (docosanoyl-CoA) (r_2288), EC 2.3.1.16
   coenzyme A + 3-oxotetracosanoyl-CoA -> acetyl-CoA + docosanoyl-CoA  (peroxisome)
   Genes: COBRAProtein450
   Evidence: PMID 12697341

420. acyl-CoA oxidase (docosanoyl-CoA) (r_2240), EC 1.3.3.6
   oxygen + docosanoyl-CoA -> hydrogen peroxide + trans-docos-2-enoyl-CoA  (peroxisome)
   Genes: COBRAProtein327
   Evidence: PMID 12697341

421. acetyl-CoA C-acyltransferase (cis-tetradec-7-enoyl-CoA) (r_2289), EC 2.3.1.16
   coenzyme A + 3-oxo-cis-hexadec-9-enoyl-CoA -> acetyl-CoA + cis-tetradec-7-enoyl-CoA  (peroxisome)
   Genes: COBRAProtein450
   Evidence: PMID 12697341

422. acyl-CoA oxidase (cis-tetradec-7-enoyl-CoA) (r_2243), EC 1.3.3.6
   oxygen + cis-tetradec-7-enoyl-CoA -> hydrogen peroxide + trans-2,cis-7-tetradecadienoyl-CoA  (peroxisome)
   Genes: COBRAProtein327
   Evidence: PMID 12697341

423. acetyl-CoA C-acyltransferase (cis-dodec-5-enoyl-CoA) (r_2290), EC 2.3.1.16
   coenzyme A + 3-oxo-cis-tetradec-7-enoyl-CoA -> acetyl-CoA + cis-dodec-5-enoyl-CoA  (peroxisome)
   Genes: COBRAProtein450
   Evidence: PMID 12697341

424. acyl-CoA oxidase (cis-dodec-5-enoyl-CoA) (r_2244), EC 1.3.3.6
   oxygen + cis-dodec-5-enoyl-CoA -> hydrogen peroxide + trans-2,cis-5-dodecadienoyl-CoA  (peroxisome)
   Genes: COBRAProtein327
   Evidence: PMID 12697341

425. acetyl-CoA C-acyltransferase (cis-dec-3-enoyl-CoA) (r_2291), EC 2.3.1.16
   coenzyme A + 3-oxo-cis-dodec-5-enoyl-CoA -> acetyl-CoA + cis-dec-3-enoyl-CoA  (peroxisome)
   Genes: COBRAProtein450
   Evidence: PMID 12697341

426. acetyl-CoA C-acyltransferase (cis-hexadec-7-enoyl-CoA) (r_2292), EC 2.3.1.16
   coenzyme A + 3-oxo-cis-octadec-9-enoyl-CoA -> acetyl-CoA + cis-hexadec-7-enoyl-CoA  (peroxisome)
   Genes: COBRAProtein450
   Evidence: PMID 12697341

427. acyl-CoA oxidase (cis-hexadec-7-enoyl-CoA) (r_2246), EC 1.3.3.6
   oxygen + cis-hexadec-7-enoyl-CoA -> hydrogen peroxide + trans-2,cis-7-hexadecadienoyl-CoA  (peroxisome)
   Genes: COBRAProtein327
   Evidence: PMID 12697341

428. acetyl-CoA C-acyltransferase (cis-tetradec-5-enoyl-CoA) (r_2293), EC 2.3.1.16
   coenzyme A + 3-oxo-cis-hexadec-7-enoyl-CoA -> acetyl-CoA + cis-tetradec-5-enoyl-CoA  (peroxisome)
   Genes: COBRAProtein450
   Evidence: PMID 12697341

429. acyl-CoA oxidase (cis-tetradec-5-enoyl-CoA) (r_2247), EC 1.3.3.6
   oxygen + cis-tetradec-5-enoyl-CoA -> hydrogen peroxide + trans-2,cis-5-tetradecadienoyl-CoA  (peroxisome)
   Genes: COBRAProtein327
   Evidence: PMID 12697341

430. acetyl-CoA C-acyltransferase (cis-dodec-3-enoyl-CoA) (r_2294), EC 2.3.1.16
   coenzyme A + 3-oxo-cis-tetradec-5-enoyl-CoA -> acetyl-CoA + cis-dodec-3-enoyl-CoA  (peroxisome)
   Genes: COBRAProtein450
   Evidence: PMID 12697341

431. glycerol-3-phosphate acyltransferase (16:1), ER membrane (r_2309), EC 2.3.1.15, 2.3.1.42
   palmitoleoyl-CoA(4-) + glycerol 3-phosphate -> coenzyme A + 1-acyl-sn-glycerol 3-phosphate (16:1)  (endoplasmic reticulum membrane)
   Genes: COBRAProtein19 or COBRAProtein565
   Evidence: PMID 22345606

432. 1-acyl-sn-glycerol-3-phosphate acyltransferase (1-16:1, 2-16:1), ER membrane (r_2334), EC 2.3.1.23, 2.3.1.51
   palmitoleoyl-CoA(4-) + 1-acyl-sn-glycerol 3-phosphate (16:1) -> coenzyme A + phosphatidate (1-16:1, 2-16:1)  (endoplasmic reticulum membrane)
   Genes: COBRAProtein811
   Evidence: PMID 22345606

433. PA phosphatase (1-16:1, 2-16:1), ER membrane (r_2346), EC 3.1.3.4
   H2O + phosphatidate (1-16:1, 2-16:1) -> phosphate + diglyceride (1-16:1, 2-16:1)  (endoplasmic reticulum membrane)
   Genes: COBRAProtein686
   Evidence: PMID 22345606

434. DAG kinase (1-16:1, 2-16:1), ER membrane (r_2513), EC 2.7.1.174
   diglyceride (1-16:1, 2-16:1) + CTP -> H+ + phosphatidate (1-16:1, 2-16:1) + CDP  (endoplasmic reticulum membrane)
   Genes: COBRAProtein828
   Evidence: PMID 22345606

435. CDP-diacylglycerol synthase (1-16:1, 2-16:1), ER membrane (r_2433), EC 2.7.7.41
   H+ + phosphatidate (1-16:1, 2-16:1) + CTP <-> diphosphate + CDP-diacylglycerol (1-16:1, 2-16:1)  (endoplasmic reticulum membrane)
   Genes: COBRAProtein43
   Evidence: PMID 22345606

436. PS synthase (1-16:1, 2-16:1), ER membrane (r_2447), EC 2.7.8.8
   CDP-diacylglycerol (1-16:1, 2-16:1) + L-serine -> H+ + CMP + phosphatidyl-L-serine (1-16:1, 2-16:1)  (endoplasmic reticulum membrane)
   Genes: COBRAProtein260
   Evidence: PMID 22345606

437. ethanolaminephosphotransferase (1-16:1, 2-16:1), ER membrane (r_2521), EC 2.7.8.1, 2.7.8.2
   diglyceride (1-16:1, 2-16:1) + CDP-ethanolamine -> H+ + CMP + phosphatidylethanolamine (1-16:1, 2-16:1)  (endoplasmic reticulum membrane)
   Genes: COBRAProtein418
   Evidence: PMID 22345606

438. PE methyltransferase (1-16:1, 2-16:1), ER membrane (r_2489), EC 2.1.1.17, 2.1.1.71
   S-adenosyl-L-methionine + phosphatidylethanolamine (1-16:1, 2-16:1) -> H+ + S-adenosyl-L-homocysteine + phosphatidyl-N-methylethanolamine (1-16:1, 2-16:1)  (endoplasmic reticulum membrane)
   Genes: COBRAProtein354 or COBRAProtein499
   Evidence: PMID 22345606

439. phosphatidyl-N-methylethanolamine methyltransferase (1-16:1, 2-16:1), ER membrane (r_2497), EC 2.1.1.17, 2.1.1.71
   S-adenosyl-L-methionine + phosphatidyl-N-methylethanolamine (1-16:1, 2-16:1) -> H+ + S-adenosyl-L-homocysteine + phosphatidyl-N,N-dimethylethanolamine (1-16:1, 2-16:1)  (endoplasmic reticulum membrane)
   Genes: COBRAProtein499
   Evidence: PMID 22345606

440. phosphatidyl-N,N-dimethylethanolamine methyltransferase (1-16:1, 2-16:1), ER membrane (r_2505), EC 2.1.1.17, 2.1.1.71
   S-adenosyl-L-methionine + phosphatidyl-N,N-dimethylethanolamine (1-16:1, 2-16:1) -> H+ + S-adenosyl-L-homocysteine + phosphatidylcholine (1-16:1, 2-16:1)  (endoplasmic reticulum membrane)
   Genes: COBRAProtein499
   Evidence: PMID 22345606

441. cholinephosphotransferase (1-16:1, 2-16:1), ER membrane (r_2529), EC 2.7.8.1, 2.7.8.2
   diglyceride (1-16:1, 2-16:1) + CDP-choline -> H+ + CMP + phosphatidylcholine (1-16:1, 2-16:1)  (endoplasmic reticulum membrane)
   Genes: COBRAProtein418 or COBRAProtein729
   Evidence: PMID 22345606

442. 1-acyl-sn-glycerol-3-phosphate acyltransferase (1-16:1, 2-18:1), ER membrane (r_2335), EC 2.3.1.23, 2.3.1.51
   oleoyl-CoA + 1-acyl-sn-glycerol 3-phosphate (16:1) -> coenzyme A + phosphatidate (1-16:1, 2-18:1)  (endoplasmic reticulum membrane)
   Genes: COBRAProtein129 or COBRAProtein811
   Evidence: PMID 22345606

443. PA phosphatase (1-16:1, 2-18:1), ER membrane (r_2347), EC 3.1.3.4
   H2O + phosphatidate (1-16:1, 2-18:1) -> phosphate + diglyceride (1-16:1, 2-18:1)  (endoplasmic reticulum membrane)
   Genes: COBRAProtein686
   Evidence: PMID 22345606

444. DAG kinase (1-16:1, 2-18:1), ER membrane (r_2517), EC 2.7.1.174
   diglyceride (1-16:1, 2-18:1) + CTP -> H+ + phosphatidate (1-16:1, 2-18:1) + CDP  (endoplasmic reticulum membrane)
   Genes: COBRAProtein828
   Evidence: PMID 22345606

445. CDP-diacylglycerol synthase (1-16:1, 2-18:1), ER membrane (r_2437), EC 2.7.7.41
   H+ + phosphatidate (1-16:1, 2-18:1) + CTP <-> diphosphate + CDP-diacylglycerol (1-16:1, 2-18:1)  (endoplasmic reticulum membrane)
   Genes: COBRAProtein43
   Evidence: PMID 22345606

446. PS synthase (1-16:1, 2-18:1), ER membrane (r_2451), EC 2.7.8.8
   CDP-diacylglycerol (1-16:1, 2-18:1) + L-serine -> H+ + CMP + phosphatidyl-L-serine (1-16:1, 2-18:1)  (endoplasmic reticulum membrane)
   Genes: COBRAProtein260
   Evidence: PMID 22345606

447. ethanolaminephosphotransferase (1-16:1, 2-18:1), ER membrane (r_2525), EC 2.7.8.1, 2.7.8.2
   diglyceride (1-16:1, 2-18:1) + CDP-ethanolamine -> H+ + CMP + phosphatidylethanolamine (1-16:1, 2-18:1)  (endoplasmic reticulum membrane)
   Genes: COBRAProtein418
   Evidence: PMID 22345606

448. PE methyltransferase (1-16:1, 2-18:1), ER membrane (r_2493), EC 2.1.1.17, 2.1.1.71
   S-adenosyl-L-methionine + phosphatidylethanolamine (1-16:1, 2-18:1) -> H+ + S-adenosyl-L-homocysteine + phosphatidyl-N-methylethanolamine (1-16:1, 2-18:1)  (endoplasmic reticulum membrane)
   Genes: COBRAProtein354 or COBRAProtein499
   Evidence: PMID 22345606

449. phosphatidyl-N-methylethanolamine methyltransferase (1-16:1, 2-18:1), ER membrane (r_2501), EC 2.1.1.17, 2.1.1.71
   S-adenosyl-L-methionine + phosphatidyl-N-methylethanolamine (1-16:1, 2-18:1) -> H+ + S-adenosyl-L-homocysteine + phosphatidyl-N,N-dimethylethanolamine (1-16:1, 2-18:1)  (endoplasmic reticulum membrane)
   Genes: COBRAProtein499
   Evidence: PMID 22345606

450. phosphatidyl-N,N-dimethylethanolamine methyltransferase (1-16:1, 2-18:1), ER membrane (r_2509), EC 2.1.1.17, 2.1.1.71
   S-adenosyl-L-methionine + phosphatidyl-N,N-dimethylethanolamine (1-16:1, 2-18:1) -> H+ + S-adenosyl-L-homocysteine + phosphatidylcholine (1-16:1, 2-18:1)  (endoplasmic reticulum membrane)
   Genes: COBRAProtein499
   Evidence: PMID 22345606

451. cholinephosphotransferase (1-16:1, 2-18:1), ER membrane (r_2533), EC 2.7.8.1, 2.7.8.2
   diglyceride (1-16:1, 2-18:1) + CDP-choline -> H+ + CMP + phosphatidylcholine (1-16:1, 2-18:1)  (endoplasmic reticulum membrane)
   Genes: COBRAProtein418 or COBRAProtein729
   Evidence: PMID 22345606

452. glycerol-3-phosphate acyltransferase (18:1), ER membrane (r_2311), EC 2.3.1.15, 2.3.1.42
   oleoyl-CoA + glycerol 3-phosphate -> coenzyme A + 1-acyl-sn-glycerol 3-phosphate (18:1)  (endoplasmic reticulum membrane)
   Genes: COBRAProtein565
   Evidence: PMID 22345606

453. 1-acyl-sn-glycerol-3-phosphate acyltransferase (1-18:1, 2-16:1), ER membrane (r_2338), EC 2.3.1.23, 2.3.1.51
   palmitoleoyl-CoA(4-) + 1-acyl-sn-glycerol 3-phosphate (18:1) -> coenzyme A + phosphatidate (1-18:1, 2-16:1)  (endoplasmic reticulum membrane)
   Genes: COBRAProtein811
   Evidence: PMID 22345606

454. PA phosphatase (1-18:1, 2-16:1), ER membrane (r_2350), EC 3.1.3.4
   H2O + phosphatidate (1-18:1, 2-16:1) -> phosphate + diglyceride (1-18:1, 2-16:1)  (endoplasmic reticulum membrane)
   Genes: COBRAProtein686
   Evidence: PMID 22345606

455. DAG kinase (1-18:1, 2-16:1), ER membrane (r_2515), EC 2.7.1.174
   diglyceride (1-18:1, 2-16:1) + CTP -> H+ + phosphatidate (1-18:1, 2-16:1) + CDP  (endoplasmic reticulum membrane)
   Genes: COBRAProtein828
   Evidence: PMID 22345606

456. CDP-diacylglycerol synthase (1-18:1, 2-16:1), ER membrane (r_2435), EC 2.7.7.41
   H+ + phosphatidate (1-18:1, 2-16:1) + CTP <-> diphosphate + CDP-diacylglycerol (1-18:1, 2-16:1)  (endoplasmic reticulum membrane)
   Genes: COBRAProtein43
   Evidence: PMID 22345606

457. PS synthase (1-18:1, 2-16:1), ER membrane (r_2449), EC 2.7.8.8
   CDP-diacylglycerol (1-18:1, 2-16:1) + L-serine -> H+ + CMP + phosphatidyl-L-serine (1-18:1, 2-16:1)  (endoplasmic reticulum membrane)
   Genes: COBRAProtein260
   Evidence: PMID 22345606

458. ethanolaminephosphotransferase (1-18:1, 2-16:1), ER membrane (r_2523), EC 2.7.8.1, 2.7.8.2
   diglyceride (1-18:1, 2-16:1) + CDP-ethanolamine -> H+ + CMP + phosphatidylethanolamine (1-18:1, 2-16:1)  (endoplasmic reticulum membrane)
   Genes: COBRAProtein418
   Evidence: PMID 22345606

459. PE methyltransferase (1-18:1, 2-16:1), ER membrane (r_2491), EC 2.1.1.17, 2.1.1.71
   S-adenosyl-L-methionine + phosphatidylethanolamine (1-18:1, 2-16:1) -> H+ + S-adenosyl-L-homocysteine + phosphatidyl-N-methylethanolamine (1-18:1, 2-16:1)  (endoplasmic reticulum membrane)
   Genes: COBRAProtein354 or COBRAProtein499
   Evidence: PMID 22345606

460. phosphatidyl-N-methylethanolamine methyltransferase (1-18:1, 2-16:1), ER membrane (r_2499), EC 2.1.1.17, 2.1.1.71
   S-adenosyl-L-methionine + phosphatidyl-N-methylethanolamine (1-18:1, 2-16:1) -> H+ + S-adenosyl-L-homocysteine + phosphatidyl-N,N-dimethylethanolamine (1-18:1, 2-16:1)  (endoplasmic reticulum membrane)
   Genes: COBRAProtein499
   Evidence: PMID 22345606

461. phosphatidyl-N,N-dimethylethanolamine methyltransferase (1-18:1, 2-16:1), ER membrane (r_2507), EC 2.1.1.17, 2.1.1.71
   S-adenosyl-L-methionine + phosphatidyl-N,N-dimethylethanolamine (1-18:1, 2-16:1) -> H+ + S-adenosyl-L-homocysteine + phosphatidylcholine (1-18:1, 2-16:1)  (endoplasmic reticulum membrane)
   Genes: COBRAProtein499
   Evidence: PMID 22345606

462. cholinephosphotransferase (1-18:1, 2-16:1), ER membrane (r_2531), EC 2.7.8.1, 2.7.8.2
   diglyceride (1-18:1, 2-16:1) + CDP-choline -> H+ + CMP + phosphatidylcholine (1-18:1, 2-16:1)  (endoplasmic reticulum membrane)
   Genes: COBRAProtein418 or COBRAProtein729
   Evidence: PMID 22345606

463. 1-acyl-sn-glycerol-3-phosphate acyltransferase (1-18:1, 2-18:1), ER membrane (r_2339), EC 2.3.1.23, 2.3.1.51
   oleoyl-CoA + 1-acyl-sn-glycerol 3-phosphate (18:1) -> coenzyme A + phosphatidate (1-18:1, 2-18:1)  (endoplasmic reticulum membrane)
   Genes: COBRAProtein129 or COBRAProtein811
   Evidence: PMID 22345606

464. PA phosphatase (1-18:1, 2-18:1), ER membrane (r_2351), EC 3.1.3.4
   H2O + phosphatidate (1-18:1, 2-18:1) -> phosphate + diglyceride (1-18:1, 2-18:1)  (endoplasmic reticulum membrane)
   Genes: COBRAProtein686
   Evidence: PMID 22345606

465. DAG kinase (1-18:1, 2-18:1), ER membrane (r_2519), EC 2.7.1.174
   diglyceride (1-18:1, 2-18:1) + CTP -> H+ + phosphatidate (1-18:1, 2-18:1) + CDP  (endoplasmic reticulum membrane)
   Genes: COBRAProtein828
   Evidence: PMID 22345606

466. CDP-diacylglycerol synthase (1-18:1, 2-18:1), ER membrane (r_2439), EC 2.7.7.41
   H+ + phosphatidate (1-18:1, 2-18:1) + CTP <-> diphosphate + CDP-diacylglycerol (1-18:1, 2-18:1)  (endoplasmic reticulum membrane)
   Genes: COBRAProtein43
   Evidence: PMID 22345606

467. PS synthase (1-18:1, 2-18:1), ER membrane (r_2453), EC 2.7.8.8
   CDP-diacylglycerol (1-18:1, 2-18:1) + L-serine -> H+ + CMP + phosphatidyl-L-serine (1-18:1, 2-18:1)  (endoplasmic reticulum membrane)
   Genes: COBRAProtein260
   Evidence: PMID 22345606

468. ethanolaminephosphotransferase (1-18:1, 2-18:1), ER membrane (r_2527), EC 2.7.8.1, 2.7.8.2
   diglyceride (1-18:1, 2-18:1) + CDP-ethanolamine -> H+ + CMP + phosphatidylethanolamine (1-18:1, 2-18:1)  (endoplasmic reticulum membrane)
   Genes: COBRAProtein418
   Evidence: PMID 22345606

469. PE methyltransferase (1-18:1, 2-18:1), ER membrane (r_2495), EC 2.1.1.17, 2.1.1.71
   S-adenosyl-L-methionine + phosphatidylethanolamine (1-18:1, 2-18:1) -> H+ + S-adenosyl-L-homocysteine + phosphatidyl-N-methylethanolamine (1-18:1, 2-18:1)  (endoplasmic reticulum membrane)
   Genes: COBRAProtein354 or COBRAProtein499
   Evidence: PMID 22345606

470. phosphatidyl-N-methylethanolamine methyltransferase (1-18:1, 2-18:1), ER membrane (r_2503), EC 2.1.1.17, 2.1.1.71
   S-adenosyl-L-methionine + phosphatidyl-N-methylethanolamine (1-18:1, 2-18:1) -> H+ + S-adenosyl-L-homocysteine + phosphatidyl-N,N-dimethylethanolamine (1-18:1, 2-18:1)  (endoplasmic reticulum membrane)
   Genes: COBRAProtein499
   Evidence: PMID 22345606

471. phosphatidyl-N,N-dimethylethanolamine methyltransferase (1-18:1, 2-18:1), ER membrane (r_2511), EC 2.1.1.17, 2.1.1.71
   S-adenosyl-L-methionine + phosphatidyl-N,N-dimethylethanolamine (1-18:1, 2-18:1) -> H+ + S-adenosyl-L-homocysteine + phosphatidylcholine (1-18:1, 2-18:1)  (endoplasmic reticulum membrane)
   Genes: COBRAProtein499
   Evidence: PMID 22345606

472. cholinephosphotransferase (1-18:1, 2-18:1), ER membrane (r_2535), EC 2.7.8.1, 2.7.8.2
   diglyceride (1-18:1, 2-18:1) + CDP-choline -> H+ + CMP + phosphatidylcholine (1-18:1, 2-18:1)  (endoplasmic reticulum membrane)
   Genes: COBRAProtein418 or COBRAProtein729
   Evidence: PMID 22345606

473. dihydroxyacetone phosphate acyltransferase (16:1), ER membrane (r_2313), EC 2.3.1.15, 2.3.1.42
   palmitoleoyl-CoA(4-) + dihydroxyacetone phosphate -> coenzyme A + acylglycerone phosphate (16:1)  (endoplasmic reticulum membrane)
   Genes: COBRAProtein19 or COBRAProtein565
   Evidence: PMID 22345606

474. dihydroxyacetone phosphate acyltransferase (18:1), ER membrane (r_2315), EC 2.3.1.15, 2.3.1.42
   oleoyl-CoA + dihydroxyacetone phosphate -> coenzyme A + acylglycerone phosphate (18:1)  (endoplasmic reticulum membrane)
   Genes: COBRAProtein565
   Evidence: PMID 22345606